Transport, Outer Membrane Porin in an organism or community that the file does not name
Subsystem of lane121s003996_shovill (franciscozorrilla/soil_auxo), a genome-scale metabolic model of an organism or community that the file does not name. It holds 92 reactions and 1 gene.
The model file names no subsystems; reactions are grouped by the subsystem or pathway that their identifiers have in BiGG, VMH, KEGG or MetaCyc, so a group may be only a fragment of its pathway.

reaction | equation | compartment | EC | gene rule | PMID
5DGLCNtex: 5-Dehydro-D-gluconate transport via diffusion (extracellular to periplasm) | 5-Dehydro-D-gluconate [extracellular space] <-> 5-Dehydro-D-gluconate [periplasm] | several | - | - | -
ACGAtex: N-Acetyl-D-glucosamine transport via diffusion (extracellular to periplasm) | N-Acetyl-D-glucosamine [extracellular space] <-> N-Acetyl-D-glucosamine [periplasm] | several | - | - | -
ACtex: Acetate transport via diffusion (extracellular to periplasm) | Acetate [extracellular space] <-> Acetate [periplasm] | several | - | contig00003_1 | -
ALAtex: L-alanine transport via diffusion (extracellular to periplasm) | L-Alanine [extracellular space] <-> L-Alanine [periplasm] | several | - | - | -
ANHGMtex: GlcNAc-anhMurNAc transport via diffusion (extracellular to periplasm) | N-Acetyl-D-glucosamine(anhydrous)N-Acetylmuramic acid [extracellular space] <-> N-Acetyl-D-glucosamine(anhydrous)N-Acetylmuramic acid [periplasm] | several | - | - | -
ARGtex: L-arginine transport via diffusion (extracellular to periplasm) | L-Arginine [extracellular space] <-> L-Arginine [periplasm] | several | - | - | -
ASNtex: L-asparagine transport via diffusion (extracellular to periplasm) | L-Asparagine [extracellular space] <-> L-Asparagine [periplasm] | several | - | - | -
BALAtex: Beta-alanine transport via diffusion (extracellular to periplasm) | Beta-Alanine [extracellular space] <-> Beta-Alanine [periplasm] | several | - | - | -
BUTSO3tex: Butanesulfonate transport via diffusion (extracellular to periplasm) | Butanesulfonate [extracellular space] <-> Butanesulfonate [periplasm] | several | - | contig00003_1 | -
BUTtex: Butyrate transport via diffusion (extracellular to periplasm) | Butyrate (n-C4:0) [extracellular space] <-> Butyrate (n-C4:0) [periplasm] | several | - | contig00003_1 | -
CA2tex: Calcium (Ca+2) transport via diffusion (extracellular to periplasm) | Calcium [extracellular space] <-> Calcium [periplasm] | several | 3.6.3.8 | contig00003_1 | -
CD2tex: Cadmium (Cd+2) transport via diffusion (extracellular to periplasm) | Cadmium [extracellular space] <-> Cadmium [periplasm] | several | - | contig00003_1 | -
CGLYtex: L-Cysteinylglycine transport via diffusion (extracellular to periplasm) | Cys Gly [extracellular space] <-> Cys Gly [periplasm] | several | - | - | -
CLtex: Chloride (Cl-1) transport via diffusion (extracellular to periplasm) | Chloride [extracellular space] <-> Chloride [periplasm] | several | - | contig00003_1 | -
CO2tex: CO2 transport via diffusion (extracellular to periplasm) | CO2 [extracellular space] <-> CO2 [periplasm] | several | - | contig00003_1 (can also be spontaneous) | -
COBALT2tex: Cobalt (Co+2) transport via diffusion (extracellular to periplasm) | Co2+ [extracellular space] <-> Co2+ [periplasm] | several | - | contig00003_1 | -
CRNtex: L-carnitine transport via diffusion (extracellular to periplasm) | L-Carnitine [extracellular space] <-> L-Carnitine [periplasm] | several | - | - | -
CU2tex: Copper (Cu+2) transport via diffusion (extracellular to periplasm) | Copper [extracellular space] <-> Copper [periplasm] | several | - | contig00003_1 | -
CUtex: Copper (Cu+1) transport via diffusion (extracellular to periplasm) | Cu+ [extracellular space] <-> Cu+ [periplasm] | several | - | contig00003_1 | -
CYANtex: Cyanide transport via diffusion (extracellular to periplasm) | Hydrogen cyanide [extracellular space] <-> Hydrogen cyanide [periplasm] | several | - | - | -
CYStex: L-cysteine transport via diffusion (extracellular to periplasm) | L-Cysteine [extracellular space] <-> L-Cysteine [periplasm] | several | - | - | -
DAPtex: 1,5-Diaminopentane transport via diffusion (extracellular to periplasm) | 1,5-Diaminopentane [extracellular space] <-> 1,5-Diaminopentane [periplasm] | several | - | - | -
DSERtex: D-serine transport via diffusion (extracellular to periplasm) | D-Serine [extracellular space] <-> D-Serine [periplasm] | several | - | - | -
ETHSO3tex: Ethanesulfonate transport via diffusion (extracellular to periplasm) | Ethanesulfonate [extracellular space] <-> Ethanesulfonate [periplasm] | several | - | contig00003_1 | -
ETOHtex: Ethanol transport via diffusion (extracellular to periplasm) | Ethanol [extracellular space] <-> Ethanol [periplasm] | several | - | contig00003_1 | -
FE2tex: Iron (II) transport via diffusion (extracellular to periplasm) | Fe2+ [extracellular space] <-> Fe2+ [periplasm] | several | - | contig00003_1 | -
FE3tex: Iron (III) transport via diffusion (extracellular to periplasm) | Iron (Fe3+) [extracellular space] <-> Iron (Fe3+) [periplasm] | several | - | contig00003_1 | -
FORtex: Formate transport via diffusion (extracellular to periplasm) | Formate [extracellular space] <-> Formate [periplasm] | several | - | contig00003_1 | -
FRUtex: D-fructose transport via diffusion (extracellular to periplasm) | D-Fructose [extracellular space] <-> D-Fructose [periplasm] | several | - | - | -
G3PCtex: Glycero-3-phosphocholine transport via diffusion (extracellular to periplasm) | Sn-Glycero-3-phosphocholine [extracellular space] <-> Sn-Glycero-3-phosphocholine [periplasm] | several | - | - | -
GALCTNtex: D-galactonate transport via diffusion (extracellular to periplasm) | D-Galactonate [extracellular space] <-> D-Galactonate [periplasm] | several | - | - | -
GALCTtex: D-galactarte transport via diffusion (extracellular to periplasm) | D-Galactarate [extracellular space] <-> D-Galactarate [periplasm] | several | - | - | -
GALURtex: D-galacturonate transport via diffusion (extracellular to periplasm) | D-Galacturonate [extracellular space] <-> D-Galacturonate [periplasm] | several | - | contig00003_1 | -
GLCNtex: D-gluconate transport via diffusion (extracellular to periplasm) | D-Gluconate [extracellular space] <-> D-Gluconate [periplasm] | several | - | - | -
GLCRtex: D-glucarate transport via diffusion (extracellular to periplasm) | D-Glucarate [extracellular space] <-> D-Glucarate [periplasm] | several | - | - | -
GLCURtex: D-glucuronat transport via diffusion (extracellular to periplasm) | D-Glucuronate [extracellular space] <-> D-Glucuronate [periplasm] | several | - | contig00003_1 | -
GLNtex: L-glutamine transport via diffusion (extracellular to periplasm) | L-Glutamine [extracellular space] <-> L-Glutamine [periplasm] | several | - | - | -
GLUtex: L-glutamate transport via diffusion (extracellular to periplasm) | L-Glutamate [extracellular space] <-> L-Glutamate [periplasm] | several | - | - | -
GLYBtex: Glycine betaine transport via diffusion (extracellular to periplasm) | Glycine betaine [extracellular space] <-> Glycine betaine [periplasm] | several | - | - | -
GLYCAtex: D-glycerate transport via diffusion (extracellular to periplasm) | (R)-Glycerate [extracellular space] <-> (R)-Glycerate [periplasm] | several | - | - | -
GLYCtex: Glycerol transport via diffusion (extracellular to periplasm) | Glycerol [extracellular space] <-> Glycerol [periplasm] | several | - | contig00003_1 | -
GLYtex: Glycine transport via diffusion (extracellular to periplasm) | Glycine [extracellular space] <-> Glycine [periplasm] | several | - | - | -
H2Otex: H2O transport via diffusion (extracellular to periplasm) | H2O [extracellular space] <-> H2O [periplasm] | several | - | contig00003_1 (can also be spontaneous) | -
H2tex: Hydrogen transport via diffusion (extracellular to periplasm) | Hydrogen [extracellular space] <-> Hydrogen [periplasm] | several | - | contig00003_1 | -
HG2tex: Mercury (Hg+2) transport via diffusion (extracellular to periplasm) | Mercury charged 2 [extracellular space] <-> Mercury charged 2 [periplasm] | several | - | - | -
HIStex: L-histidine transport via diffusion (extracellular to periplasm) | L-Histidine [extracellular space] <-> L-Histidine [periplasm] | several | - | - | -
HYXNtex: Hypoxanthine transport via diffusion (extracellular to periplasm) | Hypoxanthine [extracellular space] <-> Hypoxanthine [periplasm] | several | - | contig00003_1 | -
Htex: Proton transport via diffusion (extracellular to periplasm) | H+ [extracellular space] <-> H+ [periplasm] | several | - | contig00003_1 | -
IDONtex: L-idonate transport via diffusion (extracellular to periplasm) | L-Idonate [extracellular space] <-> L-Idonate [periplasm] | several | - | - | -
ILEtex: L-isoleucine transport via diffusion (extracellular to periplasm) | L-Isoleucine [extracellular space] <-> L-Isoleucine [periplasm] | several | - | contig00003_1 | -
INDOLEtex: Indole transport via diffusion (extracellular to periplasm) | Indole [extracellular space] <-> Indole [periplasm] | several | - | - | -
ISETACtex: Isethionate transport via diffusion (extracellular to periplasm) | Isethionic acid [extracellular space] <-> Isethionic acid [periplasm] | several | - | contig00003_1 | -
Ktex: Potassium transport via diffusion (extracellular to periplasm) | Potassium [extracellular space] <-> Potassium [periplasm] | several | - | contig00003_1 | -
LALALGLUtex: L-alanyl-L-glutamate transport via diffusion (extracellular to periplasm) | L-alanine-L-glutamate [extracellular space] <-> L-alanine-L-glutamate [periplasm] | several | - | - | -
LEUtex: L-leucine transport via diffusion (extracellular to periplasm) | L-Leucine [extracellular space] <-> L-Leucine [periplasm] | several | - | contig00003_1 | -
LYStex: L-lysine transport via diffusion (extracellular to periplasm) | L-Lysine [extracellular space] <-> L-Lysine [periplasm] | several | - | contig00003_1 | -
MANGLYCtex: 2-O-alpha-mannosyl-D-glycerate transport via diffusion (extracellular to periplasm) | 2(alpha-D-Mannosyl)-D-glycerate [extracellular space] <-> 2(alpha-D-Mannosyl)-D-glycerate [periplasm] | several | - | - | -
MEOHtex: Methanol transport via diffusion (extracellular to periplasm) | Methanol [extracellular space] <-> Methanol [periplasm] | several | - | contig00003_1 (can also be spontaneous) | -
METtex: L-methionine transport via diffusion (extracellular to periplasm) | L-Methionine [extracellular space] <-> L-Methionine [periplasm] | several | - | - | -
MG2tex: Magnesium (Mg+2) transport via diffusion (extracellular to periplasm) | Magnesium [extracellular space] <-> Magnesium [periplasm] | several | - | contig00003_1 | -
MMETtex: S-methyl-L-methionine transport via diffusion (extracellular to periplasm) | S-Methyl-L-methionine [extracellular space] <-> S-Methyl-L-methionine [periplasm] | several | - | - | -
MNtex: Manganese (Mn+2) transport via diffusion (extracellular to periplasm) | Manganese [extracellular space] <-> Manganese [periplasm] | several | - | contig00003_1 | -
MOBDtex: Molybdate transport via diffusion (extracellular to periplasm) | Molybdate [extracellular space] <-> Molybdate [periplasm] | several | - | contig00003_1 | -
MSO3tex: Methanesulfonate transport via diffusion (extracellular to periplasm) | Methanesulfonate [extracellular space] <-> Methanesulfonate [periplasm] | several | - | contig00003_1 | -
NAtex: Sodium transport via diffusion (extracellular to periplasm) | Sodium [extracellular space] <-> Sodium [periplasm] | several | - | contig00003_1 | -
NH4tex: Ammonia transport via diffusion (extracellular to periplasm) | Ammonium [extracellular space] <-> Ammonium [periplasm] | several | - | contig00003_1 (can also be spontaneous) | -
NI2tex: Nickel transport via diffusion (extracellular to periplasm) | Nickel [extracellular space] <-> Nickel [periplasm] | several | - | contig00003_1 | -
NO2tex: Nitrite transport via diffusion (extracellular to periplasm) | Nitrite [extracellular space] <-> Nitrite [periplasm] | several | - | contig00003_1 | -
NO3tex: Nitrate transport via diffusion (extracellular to periplasm) | Nitrate [extracellular space] <-> Nitrate [periplasm] | several | - | contig00003_1 | -
O2tex: Oxygen transport via diffusion (extracellular to periplasm) | O2 [extracellular space] <-> O2 [periplasm] | several | - | none (spontaneous) | -
PItex: Phosphate transport via diffusion (extracellular to periplasm) | Phosphate [extracellular space] <-> Phosphate [periplasm] | several | - | contig00003_1 | -
PPAtex: Propionate transport via diffusion | Propionate (n-C3:0) [extracellular space] <-> Propionate (n-C3:0) [periplasm] | several | - | contig00003_1 | -
PROGLYtex: L-Prolinylglycine transport via diffusion (extracellular to periplasm) | L-Prolinylglycine [extracellular space] <-> L-Prolinylglycine [periplasm] | several | - | - | -
PROtex: L-proline transport via diffusion (extracellular to periplasm) | L-Proline [extracellular space] <-> L-Proline [periplasm] | several | - | - | -
PTRCtex: Putrescine transport via diffusion (extracellular to periplasm) | Putrescine [extracellular space] <-> Putrescine [periplasm] | several | - | - | -
PYRtex: Pyruvate transport via diffusion (extracellular to periplasm) | Pyruvate [extracellular space] <-> Pyruvate [periplasm] | several | - | contig00003_1 | -
RIBtex: Ribose transport via diffusion (extracellular to periplasm) | D-Ribose [extracellular space] <-> D-Ribose [periplasm] | several | - | - | -
SELtex: Selenate transport via diffusion (extracellular to periplasm) | Selenate [extracellular space] <-> Selenate [periplasm] | several | - | - | -
SLNTtex: Selenite transport via diffusion (extracellular to periplasm) | Selenite [extracellular space] <-> Selenite [periplasm] | several | - | - | -
SO3tex: Sulfite transport via diffusion (extracellular to periplasm) | Sulfite [extracellular space] <-> Sulfite [periplasm] | several | - | contig00003_1 | -
SO4tex: Sulfate transport via diffusion (extracellular to periplasm) | Sulfate [extracellular space] <-> Sulfate [periplasm] | several | - | contig00003_1 | -
SUCRtex: Sucrose transport transport via diffusion (extracellular to periplasm) | Sucrose [extracellular space] <-> Sucrose [periplasm] | several | - | - | -
SULFACtex: Sulfoaceate transport via diffusion (extracellular to periplasm) | Sulfoacetate [extracellular space] <-> Sulfoacetate [periplasm] | several | - | contig00003_1 | -
TAURtex: Taurine transport via diffusion (extracellular to periplasm) | Taurine [extracellular space] <-> Taurine [periplasm] | several | - | contig00003_1 | -
TCYNTtex: Thiocyanate transport via diffusion (extracellular to periplasm) | Thiocyanate [extracellular space] <-> Thiocyanate [periplasm] | several | - | - | -
THRtex: L-threonine transport via diffusion (extracellular to periplasm) | L-Threonine [extracellular space] <-> L-Threonine [periplasm] | several | - | - | -
TREtex: Trehalose transport via diffusion (extracellular to periplasm) | Trehalose [extracellular space] <-> Trehalose [periplasm] | several | - | - | -
TRPtex: L-tryptophan transport via diffusion (extracellular to periplasm) | L-Tryptophan [extracellular space] <-> L-Tryptophan [periplasm] | several | - | - | -
TSULtex: Thiosulfate transport via diffusion (extracellular to periplasm) | Thiosulfate [extracellular space] <-> Thiosulfate [periplasm] | several | - | contig00003_1 | -
TYRtex: L-tyrosine transport via diffusion (extracellular to periplasm) | L-Tyrosine [extracellular space] <-> L-Tyrosine [periplasm] | several | - | - | -
VALtex: L-valine transport via diffusion (extracellular to periplasm) | L-Valine [extracellular space] <-> L-Valine [periplasm] | several | - | contig00003_1 | -
Zn2tex: Zinc (Zn+2) transport via diffusion (extracellular to periplasm) | Zinc [extracellular space] <-> Zinc [periplasm] | several | - | contig00003_1 | -